Cell Wall/Membrane/Envelope Metabolism in an organism or community that the file does not name
Subsystem of P1_A1 (Mvgnu/glyclact), a genome-scale metabolic model of an organism or community that the file does not name. It holds 3 reactions and 2 genes.
The model file names no subsystems; reactions are grouped by the subsystem or pathway that their identifiers have in BiGG, VMH, KEGG or MetaCyc, so a group may be only a fragment of its pathway.

reaction | equation | compartment | EC | gene rule | PMID
UDP-N-acetylglucosamine-N-acetylmuramyl-(pentapeptide)pyrophosphoryl-undecaprenol N-acetylglucosamine transferase | Undecaprenyl-diphospho-N-acetylmuramoyl-L-alanyl-gamma-D-glutamyl-L-lysyl-D-alanyl-D-alanine + UDP-N-acetyl-D-glucosamine <=> Undecaprenyl-diphospho-N-acetylmuramoyl-(N-acetylglucosamine)-L-alanyl-gamma-D-glutamyl-L-lysyl-D-alanyl-D-alanine + UDP + H+ | cytosol | - | MBNKMGEK_00265 | -
Diacylglycerol kinase | ATP + 1,2-diacyl-sn-glycerol 3-phosphate (MRSA) => ADP + H+ + Phosphatidic acid | cytosol | - | MBNKMGEK_03267 | -
Phosphatidate phosphatase | H2O + Phosphatidic acid => 1,2-diacyl-sn-glycerol 3-phosphate (MRSA) + Phosphate | cytosol | - | - | -